One subsystem of Model Exported from COBRA Toolbox (emilpaulitz/PCM), a genome-scale metabolic model of an organism or community that the file does not name: 5926 reactions and 125 genes (part 29 of 223).

reaction | equation | compartment | EC | gene rule | PMID
photosystem II | 2 H2O, water [chloroplast] + 4 H+, proton [chloroplast] + 4 Photon [chloroplast] + 2 Plastoquinone-9 [chloroplast] + 0.00847227 prot_G00024 [chloroplast] + 0.00585607 prot_G00137 [chloroplast] + 0.00852701 prot_G00232 [chloroplast] + 0.0043989 prot_G00284 [chloroplast] + 0.00411388 prot_G00503 [chloroplast] + 0.00354605 prot_G00579 [chloroplast] + 0.00334461 prot_G00816 [chloroplast] + 0.00747528 prot_G01199 [chloroplast] + 0.0106338 prot_G01365 [chloroplast] + 0.0266649 prot_G01619 [chloroplast] + 0.0170967 prot_G01731 [chloroplast] + 0.0118793 prot_G01761 [chloroplast] + 0.0033811 prot_G01765 [chloroplast] + 0.0144323 prot_P56761 [chloroplast] + 0.00342562 prot_P56779 [chloroplast] + 0.00150243 prot_P56781 [chloroplast] + 0.0025454 prot_P56782 [chloroplast] + 0.00239724 prot_P56790 [chloroplast] + 0.00163125 prot_P60129 [chloroplast] + 0.00139477 prot_P61839 [chloroplast] + 0.00161446 prot_P62095 [chloroplast] + 0.00152104 prot_P62100 [chloroplast] + 0.00138054 prot_P62109 [chloroplast] + 0.00172321 prot_P62113 [chloroplast] => O2, oxygen [chloroplast] + 4 H+, proton [thylakoidLumen] + 2 Plastoquinol-9 [chloroplast] | several | 1.10.3.9 | ATTanz_1_CG10500 and ATTanz_1_CG11360 and ATTanz_1_CG11450 and ATTanz_1_CG12230 and ATTanz_1_1G15490 and ATTanz_1_1G42390 and ATTanz_1_1G59910 and ATTanz_1_1G70640 and ATTanz_1_2G14190 and ATTanz_1_2G29960 and ATTanz_1_3G30260 and ATTanz_1_4G14150 and ATTanz_1_5G66040 and AtCg00070 and AtCg00080 and AtCg00220 and AtCg00270 and AtCg00300 and AtCg00550 and AtCg00560 and AtCg00570 and AtCg00580 and AtCg00690 and AtCg00700 | -
photosystem II | 2 H2O, water [chloroplast] + 4 H+, proton [chloroplast] + 4 Photon [chloroplast] + 2 Plastoquinone-9 [chloroplast] + 0.00847227 prot_G00024 [chloroplast] + 0.00585607 prot_G00137 [chloroplast] + 0.00852701 prot_G00232 [chloroplast] + 0.0043989 prot_G00284 [chloroplast] + 0.00411388 prot_G00503 [chloroplast] + 0.00354605 prot_G00579 [chloroplast] + 0.00334461 prot_G00816 [chloroplast] + 0.00747528 prot_G01199 [chloroplast] + 0.0106338 prot_G01365 [chloroplast] + 0.0266649 prot_G01619 [chloroplast] + 0.0033811 prot_G01722 [chloroplast] + 0.0118793 prot_G01761 [chloroplast] + 0.0167511 prot_G01767 [chloroplast] + 0.0144323 prot_P56761 [chloroplast] + 0.00342562 prot_P56779 [chloroplast] + 0.00150243 prot_P56781 [chloroplast] + 0.0025454 prot_P56782 [chloroplast] + 0.00239724 prot_P56790 [chloroplast] + 0.00163125 prot_P60129 [chloroplast] + 0.00139477 prot_P61839 [chloroplast] + 0.00161446 prot_P62095 [chloroplast] + 0.00152104 prot_P62100 [chloroplast] + 0.00138054 prot_P62109 [chloroplast] + 0.00172321 prot_P62113 [chloroplast] => O2, oxygen [chloroplast] + 4 H+, proton [thylakoidLumen] + 2 Plastoquinol-9 [chloroplast] | several | 1.10.3.9 | ATTanz_1_CG10500 and ATTanz_1_CG11350 and ATTanz_1_CG11460 and ATTanz_1_CG12230 and ATTanz_1_1G15490 and ATTanz_1_1G42390 and ATTanz_1_1G59910 and ATTanz_1_1G70640 and ATTanz_1_2G14190 and ATTanz_1_2G29960 and ATTanz_1_3G30260 and ATTanz_1_4G14150 and ATTanz_1_5G66040 and AtCg00070 and AtCg00080 and AtCg00220 and AtCg00270 and AtCg00300 and AtCg00550 and AtCg00560 and AtCg00570 and AtCg00580 and AtCg00690 and AtCg00700 | -
photosystem II | 2 H2O, water [chloroplast] + 4 H+, proton [chloroplast] + 4 Photon [chloroplast] + 2 Plastoquinone-9 [chloroplast] + 0.00847227 prot_G00024 [chloroplast] + 0.00585607 prot_G00137 [chloroplast] + 0.00852701 prot_G00232 [chloroplast] + 0.0043989 prot_G00284 [chloroplast] + 0.00411388 prot_G00503 [chloroplast] + 0.00354605 prot_G00579 [chloroplast] + 0.00334461 prot_G00816 [chloroplast] + 0.00747528 prot_G01199 [chloroplast] + 0.0106338 prot_G01365 [chloroplast] + 0.0266649 prot_G01696 [chloroplast] + 0.0118793 prot_G01761 [chloroplast] + 0.0033811 prot_G01765 [chloroplast] + 0.0167511 prot_G01767 [chloroplast] + 0.0144323 prot_P56761 [chloroplast] + 0.00342562 prot_P56779 [chloroplast] + 0.00150243 prot_P56781 [chloroplast] + 0.0025454 prot_P56782 [chloroplast] + 0.00239724 prot_P56790 [chloroplast] + 0.00163125 prot_P60129 [chloroplast] + 0.00139477 prot_P61839 [chloroplast] + 0.00161446 prot_P62095 [chloroplast] + 0.00152104 prot_P62100 [chloroplast] + 0.00138054 prot_P62109 [chloroplast] + 0.00172321 prot_P62113 [chloroplast] => O2, oxygen [chloroplast] + 4 H+, proton [thylakoidLumen] + 2 Plastoquinol-9 [chloroplast] | several | 1.10.3.9 | ATTanz_1_CG10590 and ATTanz_1_CG11350 and ATTanz_1_CG11360 and ATTanz_1_CG12230 and ATTanz_1_1G15490 and ATTanz_1_1G42390 and ATTanz_1_1G59910 and ATTanz_1_1G70640 and ATTanz_1_2G14190 and ATTanz_1_2G29960 and ATTanz_1_3G30260 and ATTanz_1_4G14150 and ATTanz_1_5G66040 and AtCg00070 and AtCg00080 and AtCg00220 and AtCg00270 and AtCg00300 and AtCg00550 and AtCg00560 and AtCg00570 and AtCg00580 and AtCg00690 and AtCg00700 | -
photosystem II | 2 H2O, water [chloroplast] + 4 H+, proton [chloroplast] + 4 Photon [chloroplast] + 2 Plastoquinone-9 [chloroplast] + 0.00847227 prot_G00024 [chloroplast] + 0.00585607 prot_G00137 [chloroplast] + 0.00852701 prot_G00232 [chloroplast] + 0.0043989 prot_G00284 [chloroplast] + 0.00411388 prot_G00503 [chloroplast] + 0.00354605 prot_G00579 [chloroplast] + 0.00334461 prot_G00816 [chloroplast] + 0.00747528 prot_G01199 [chloroplast] + 0.0106338 prot_G01365 [chloroplast] + 0.0033811 prot_G01664 [chloroplast] + 0.0266649 prot_G01696 [chloroplast] + 0.0170967 prot_G01731 [chloroplast] + 0.0118793 prot_G01761 [chloroplast] + 0.0144323 prot_P56761 [chloroplast] + 0.00342562 prot_P56779 [chloroplast] + 0.00150243 prot_P56781 [chloroplast] + 0.0025454 prot_P56782 [chloroplast] + 0.00239724 prot_P56790 [chloroplast] + 0.00163125 prot_P60129 [chloroplast] + 0.00139477 prot_P61839 [chloroplast] + 0.00161446 prot_P62095 [chloroplast] + 0.00152104 prot_P62100 [chloroplast] + 0.00138054 prot_P62109 [chloroplast] + 0.00172321 prot_P62113 [chloroplast] => O2, oxygen [chloroplast] + 4 H+, proton [thylakoidLumen] + 2 Plastoquinol-9 [chloroplast] | several | 1.10.3.9 | ATTanz_1_CG10590 and ATTanz_1_CG11260 and ATTanz_1_CG11450 and ATTanz_1_CG12230 and ATTanz_1_1G15490 and ATTanz_1_1G42390 and ATTanz_1_1G59910 and ATTanz_1_1G70640 and ATTanz_1_2G14190 and ATTanz_1_2G29960 and ATTanz_1_3G30260 and ATTanz_1_4G14150 and ATTanz_1_5G66040 and AtCg00070 and AtCg00080 and AtCg00220 and AtCg00270 and AtCg00300 and AtCg00550 and AtCg00560 and AtCg00570 and AtCg00580 and AtCg00690 and AtCg00700 | -
photosystem II | 2 H2O, water [chloroplast] + 4 H+, proton [chloroplast] + 4 Photon [chloroplast] + 2 Plastoquinone-9 [chloroplast] + 0.00847227 prot_G00024 [chloroplast] + 0.00585607 prot_G00137 [chloroplast] + 0.00852701 prot_G00232 [chloroplast] + 0.0043989 prot_G00284 [chloroplast] + 0.00411388 prot_G00503 [chloroplast] + 0.00354605 prot_G00579 [chloroplast] + 0.00334461 prot_G00816 [chloroplast] + 0.00721216 prot_G01079 [chloroplast] + 0.0106338 prot_G01365 [chloroplast] + 0.0266649 prot_G01696 [chloroplast] + 0.0033811 prot_G01722 [chloroplast] + 0.0118793 prot_G01761 [chloroplast] + 0.0167511 prot_G01767 [chloroplast] + 0.0144323 prot_P56761 [chloroplast] + 0.00342562 prot_P56779 [chloroplast] + 0.00150243 prot_P56781 [chloroplast] + 0.0025454 prot_P56782 [chloroplast] + 0.00239724 prot_P56790 [chloroplast] + 0.00163125 prot_P60129 [chloroplast] + 0.00139477 prot_P61839 [chloroplast] + 0.00161446 prot_P62095 [chloroplast] + 0.00152104 prot_P62100 [chloroplast] + 0.00138054 prot_P62109 [chloroplast] + 0.00172321 prot_P62113 [chloroplast] => O2, oxygen [chloroplast] + 4 H+, proton [thylakoidLumen] + 2 Plastoquinol-9 [chloroplast] | several | 1.10.3.9 | ATTanz_1_CG10590 and ATTanz_1_CG11350 and ATTanz_1_CG11460 and ATTanz_1_CG12230 and ATTanz_1_1G15490 and ATTanz_1_1G42390 and ATTanz_1_1G59910 and ATTanz_1_1G70640 and ATTanz_1_2G14190 and ATTanz_1_2G29960 and ATTanz_1_3G30260 and ATTanz_1_4G28350 and ATTanz_1_5G66040 and AtCg00070 and AtCg00080 and AtCg00220 and AtCg00270 and AtCg00300 and AtCg00550 and AtCg00560 and AtCg00570 and AtCg00580 and AtCg00690 and AtCg00700 | -
photosystem II | 2 H2O, water [chloroplast] + 4 H+, proton [chloroplast] + 4 Photon [chloroplast] + 2 Plastoquinone-9 [chloroplast] + 0.00847227 prot_G00024 [chloroplast] + 0.00585607 prot_G00137 [chloroplast] + 0.00852701 prot_G00232 [chloroplast] + 0.0043989 prot_G00284 [chloroplast] + 0.00411388 prot_G00503 [chloroplast] + 0.00354605 prot_G00579 [chloroplast] + 0.00334461 prot_G00816 [chloroplast] + 0.00721216 prot_G01079 [chloroplast] + 0.0106338 prot_G01365 [chloroplast] + 0.0266649 prot_G01619 [chloroplast] + 0.0170967 prot_G01717 [chloroplast] + 0.0033811 prot_G01740 [chloroplast] + 0.0118793 prot_G01761 [chloroplast] + 0.0144323 prot_P56761 [chloroplast] + 0.00342562 prot_P56779 [chloroplast] + 0.00150243 prot_P56781 [chloroplast] + 0.0025454 prot_P56782 [chloroplast] + 0.00239724 prot_P56790 [chloroplast] + 0.00163125 prot_P60129 [chloroplast] + 0.00139477 prot_P61839 [chloroplast] + 0.00161446 prot_P62095 [chloroplast] + 0.00152104 prot_P62100 [chloroplast] + 0.00138054 prot_P62109 [chloroplast] + 0.00172321 prot_P62113 [chloroplast] => O2, oxygen [chloroplast] + 4 H+, proton [thylakoidLumen] + 2 Plastoquinol-9 [chloroplast] | several | 1.10.3.9 | ATTanz_1_CG10500 and ATTanz_1_CG11150 and ATTanz_1_CG11160 and ATTanz_1_CG12230 and ATTanz_1_1G15490 and ATTanz_1_1G42390 and ATTanz_1_1G59910 and ATTanz_1_1G70640 and ATTanz_1_2G14190 and ATTanz_1_2G29960 and ATTanz_1_3G30260 and ATTanz_1_4G28350 and ATTanz_1_5G66040 and AtCg00070 and AtCg00080 and AtCg00220 and AtCg00270 and AtCg00300 and AtCg00550 and AtCg00560 and AtCg00570 and AtCg00580 and AtCg00690 and AtCg00700 | -
photosystem II | 2 H2O, water [chloroplast] + 4 H+, proton [chloroplast] + 4 Photon [chloroplast] + 2 Plastoquinone-9 [chloroplast] + 0.00847227 prot_G00024 [chloroplast] + 0.00585607 prot_G00137 [chloroplast] + 0.00852701 prot_G00232 [chloroplast] + 0.0043989 prot_G00284 [chloroplast] + 0.00411388 prot_G00503 [chloroplast] + 0.00354605 prot_G00579 [chloroplast] + 0.00334461 prot_G00816 [chloroplast] + 0.00747528 prot_G01199 [chloroplast] + 0.0106338 prot_G01365 [chloroplast] + 0.0170967 prot_G01673 [chloroplast] + 0.0266649 prot_G01696 [chloroplast] + 0.0033811 prot_G01722 [chloroplast] + 0.0118793 prot_G01761 [chloroplast] + 0.0144323 prot_P56761 [chloroplast] + 0.00342562 prot_P56779 [chloroplast] + 0.00150243 prot_P56781 [chloroplast] + 0.0025454 prot_P56782 [chloroplast] + 0.00239724 prot_P56790 [chloroplast] + 0.00163125 prot_P60129 [chloroplast] + 0.00139477 prot_P61839 [chloroplast] + 0.00161446 prot_P62095 [chloroplast] + 0.00152104 prot_P62100 [chloroplast] + 0.00138054 prot_P62109 [chloroplast] + 0.00172321 prot_P62113 [chloroplast] => O2, oxygen [chloroplast] + 4 H+, proton [thylakoidLumen] + 2 Plastoquinol-9 [chloroplast] | several | 1.10.3.9 | ATTanz_1_CG10590 and ATTanz_1_CG11250 and ATTanz_1_CG11460 and ATTanz_1_CG12230 and ATTanz_1_1G15490 and ATTanz_1_1G42390 and ATTanz_1_1G59910 and ATTanz_1_1G70640 and ATTanz_1_2G14190 and ATTanz_1_2G29960 and ATTanz_1_3G30260 and ATTanz_1_4G14150 and ATTanz_1_5G66040 and AtCg00070 and AtCg00080 and AtCg00220 and AtCg00270 and AtCg00300 and AtCg00550 and AtCg00560 and AtCg00570 and AtCg00580 and AtCg00690 and AtCg00700 | -
photosystem II | 2 H2O, water [chloroplast] + 4 H+, proton [chloroplast] + 4 Photon [chloroplast] + 2 Plastoquinone-9 [chloroplast] + 0.00847227 prot_G00024 [chloroplast] + 0.00585607 prot_G00137 [chloroplast] + 0.00852701 prot_G00232 [chloroplast] + 0.0043989 prot_G00284 [chloroplast] + 0.00411388 prot_G00503 [chloroplast] + 0.00354605 prot_G00579 [chloroplast] + 0.00334461 prot_G00816 [chloroplast] + 0.00747528 prot_G01199 [chloroplast] + 0.0106338 prot_G01365 [chloroplast] + 0.0033811 prot_G01684 [chloroplast] + 0.0266649 prot_G01698 [chloroplast] + 0.0170967 prot_G01717 [chloroplast] + 0.0118793 prot_G01761 [chloroplast] + 0.0144323 prot_P56761 [chloroplast] + 0.00342562 prot_P56779 [chloroplast] + 0.00150243 prot_P56781 [chloroplast] + 0.0025454 prot_P56782 [chloroplast] + 0.00239724 prot_P56790 [chloroplast] + 0.00163125 prot_P60129 [chloroplast] + 0.00139477 prot_P61839 [chloroplast] + 0.00161446 prot_P62095 [chloroplast] + 0.00152104 prot_P62100 [chloroplast] + 0.00138054 prot_P62109 [chloroplast] + 0.00172321 prot_P62113 [chloroplast] => O2, oxygen [chloroplast] + 4 H+, proton [thylakoidLumen] + 2 Plastoquinol-9 [chloroplast] | several | 1.10.3.9 | ATTanz_1_CG10540 and ATTanz_1_CG11150 and ATTanz_1_CG11570 and ATTanz_1_CG12230 and ATTanz_1_1G15490 and ATTanz_1_1G42390 and ATTanz_1_1G59910 and ATTanz_1_1G70640 and ATTanz_1_2G14190 and ATTanz_1_2G29960 and ATTanz_1_3G30260 and ATTanz_1_4G14150 and ATTanz_1_5G66040 and AtCg00070 and AtCg00080 and AtCg00220 and AtCg00270 and AtCg00300 and AtCg00550 and AtCg00560 and AtCg00570 and AtCg00580 and AtCg00690 and AtCg00700 | -
photosystem II | 2 H2O, water [chloroplast] + 4 H+, proton [chloroplast] + 4 Photon [chloroplast] + 2 Plastoquinone-9 [chloroplast] + 0.00847227 prot_G00024 [chloroplast] + 0.00585607 prot_G00137 [chloroplast] + 0.00852701 prot_G00232 [chloroplast] + 0.0043989 prot_G00284 [chloroplast] + 0.00411388 prot_G00503 [chloroplast] + 0.00354605 prot_G00579 [chloroplast] + 0.00334461 prot_G00816 [chloroplast] + 0.00747528 prot_G01199 [chloroplast] + 0.0106338 prot_G01365 [chloroplast] + 0.0266649 prot_G01698 [chloroplast] + 0.0118793 prot_G01761 [chloroplast] + 0.0033811 prot_G01765 [chloroplast] + 0.0167511 prot_G01767 [chloroplast] + 0.0144323 prot_P56761 [chloroplast] + 0.00342562 prot_P56779 [chloroplast] + 0.00150243 prot_P56781 [chloroplast] + 0.0025454 prot_P56782 [chloroplast] + 0.00239724 prot_P56790 [chloroplast] + 0.00163125 prot_P60129 [chloroplast] + 0.00139477 prot_P61839 [chloroplast] + 0.00161446 prot_P62095 [chloroplast] + 0.00152104 prot_P62100 [chloroplast] + 0.00138054 prot_P62109 [chloroplast] + 0.00172321 prot_P62113 [chloroplast] => O2, oxygen [chloroplast] + 4 H+, proton [thylakoidLumen] + 2 Plastoquinol-9 [chloroplast] | several | 1.10.3.9 | ATTanz_1_CG10540 and ATTanz_1_CG11350 and ATTanz_1_CG11360 and ATTanz_1_CG12230 and ATTanz_1_1G15490 and ATTanz_1_1G42390 and ATTanz_1_1G59910 and ATTanz_1_1G70640 and ATTanz_1_2G14190 and ATTanz_1_2G29960 and ATTanz_1_3G30260 and ATTanz_1_4G14150 and ATTanz_1_5G66040 and AtCg00070 and AtCg00080 and AtCg00220 and AtCg00270 and AtCg00300 and AtCg00550 and AtCg00560 and AtCg00570 and AtCg00580 and AtCg00690 and AtCg00700 | -
photosystem II | 2 H2O, water [chloroplast] + 4 H+, proton [chloroplast] + 4 Photon [chloroplast] + 2 Plastoquinone-9 [chloroplast] + 0.00847227 prot_G00024 [chloroplast] + 0.00585607 prot_G00137 [chloroplast] + 0.00852701 prot_G00232 [chloroplast] + 0.0043989 prot_G00284 [chloroplast] + 0.00411388 prot_G00503 [chloroplast] + 0.00354605 prot_G00579 [chloroplast] + 0.00334461 prot_G00816 [chloroplast] + 0.00747528 prot_G01199 [chloroplast] + 0.0106338 prot_G01365 [chloroplast] + 0.0033811 prot_G01664 [chloroplast] + 0.0266649 prot_G01698 [chloroplast] + 0.0170967 prot_G01731 [chloroplast] + 0.0118793 prot_G01761 [chloroplast] + 0.0144323 prot_P56761 [chloroplast] + 0.00342562 prot_P56779 [chloroplast] + 0.00150243 prot_P56781 [chloroplast] + 0.0025454 prot_P56782 [chloroplast] + 0.00239724 prot_P56790 [chloroplast] + 0.00163125 prot_P60129 [chloroplast] + 0.00139477 prot_P61839 [chloroplast] + 0.00161446 prot_P62095 [chloroplast] + 0.00152104 prot_P62100 [chloroplast] + 0.00138054 prot_P62109 [chloroplast] + 0.00172321 prot_P62113 [chloroplast] => O2, oxygen [chloroplast] + 4 H+, proton [thylakoidLumen] + 2 Plastoquinol-9 [chloroplast] | several | 1.10.3.9 | ATTanz_1_CG10540 and ATTanz_1_CG11260 and ATTanz_1_CG11450 and ATTanz_1_CG12230 and ATTanz_1_1G15490 and ATTanz_1_1G42390 and ATTanz_1_1G59910 and ATTanz_1_1G70640 and ATTanz_1_2G14190 and ATTanz_1_2G29960 and ATTanz_1_3G30260 and ATTanz_1_4G14150 and ATTanz_1_5G66040 and AtCg00070 and AtCg00080 and AtCg00220 and AtCg00270 and AtCg00300 and AtCg00550 and AtCg00560 and AtCg00570 and AtCg00580 and AtCg00690 and AtCg00700 | -
photosystem II | 2 H2O, water [chloroplast] + 4 H+, proton [chloroplast] + 4 Photon [chloroplast] + 2 Plastoquinone-9 [chloroplast] + 0.00847227 prot_G00024 [chloroplast] + 0.00585607 prot_G00137 [chloroplast] + 0.00852701 prot_G00232 [chloroplast] + 0.0043989 prot_G00284 [chloroplast] + 0.00411388 prot_G00503 [chloroplast] + 0.00354605 prot_G00579 [chloroplast] + 0.00334461 prot_G00816 [chloroplast] + 0.00747528 prot_G01199 [chloroplast] + 0.0106338 prot_G01365 [chloroplast] + 0.0170967 prot_G01673 [chloroplast] + 0.0266649 prot_G01698 [chloroplast] + 0.0033811 prot_G01722 [chloroplast] + 0.0118793 prot_G01761 [chloroplast] + 0.0144323 prot_P56761 [chloroplast] + 0.00342562 prot_P56779 [chloroplast] + 0.00150243 prot_P56781 [chloroplast] + 0.0025454 prot_P56782 [chloroplast] + 0.00239724 prot_P56790 [chloroplast] + 0.00163125 prot_P60129 [chloroplast] + 0.00139477 prot_P61839 [chloroplast] + 0.00161446 prot_P62095 [chloroplast] + 0.00152104 prot_P62100 [chloroplast] + 0.00138054 prot_P62109 [chloroplast] + 0.00172321 prot_P62113 [chloroplast] => O2, oxygen [chloroplast] + 4 H+, proton [thylakoidLumen] + 2 Plastoquinol-9 [chloroplast] | several | 1.10.3.9 | ATTanz_1_CG10540 and ATTanz_1_CG11250 and ATTanz_1_CG11460 and ATTanz_1_CG12230 and ATTanz_1_1G15490 and ATTanz_1_1G42390 and ATTanz_1_1G59910 and ATTanz_1_1G70640 and ATTanz_1_2G14190 and ATTanz_1_2G29960 and ATTanz_1_3G30260 and ATTanz_1_4G14150 and ATTanz_1_5G66040 and AtCg00070 and AtCg00080 and AtCg00220 and AtCg00270 and AtCg00300 and AtCg00550 and AtCg00560 and AtCg00570 and AtCg00580 and AtCg00690 and AtCg00700 | -
photosystem II | 2 H2O, water [chloroplast] + 4 H+, proton [chloroplast] + 4 Photon [chloroplast] + 2 Plastoquinone-9 [chloroplast] + 0.00847227 prot_G00024 [chloroplast] + 0.00585607 prot_G00137 [chloroplast] + 0.00852701 prot_G00232 [chloroplast] + 0.0043989 prot_G00284 [chloroplast] + 0.00411388 prot_G00503 [chloroplast] + 0.00354605 prot_G00579 [chloroplast] + 0.00334461 prot_G00816 [chloroplast] + 0.00747528 prot_G01199 [chloroplast] + 0.0106338 prot_G01365 [chloroplast] + 0.0170967 prot_G01673 [chloroplast] + 0.0033811 prot_G01684 [chloroplast] + 0.0118793 prot_G01761 [chloroplast] + 0.014829 prot_G01779 [chloroplast] + 0.0144323 prot_P56761 [chloroplast] + 0.00342562 prot_P56779 [chloroplast] + 0.00150243 prot_P56781 [chloroplast] + 0.0025454 prot_P56782 [chloroplast] + 0.00239724 prot_P56790 [chloroplast] + 0.00163125 prot_P60129 [chloroplast] + 0.00139477 prot_P61839 [chloroplast] + 0.00161446 prot_P62095 [chloroplast] + 0.00152104 prot_P62100 [chloroplast] + 0.00138054 prot_P62109 [chloroplast] + 0.00172321 prot_P62113 [chloroplast] => O2, oxygen [chloroplast] + 4 H+, proton [thylakoidLumen] + 2 Plastoquinol-9 [chloroplast] | several | 1.10.3.9 | ATTanz_1_CG10430 and ATTanz_1_CG11250 and ATTanz_1_CG11570 and ATTanz_1_CG12230 and ATTanz_1_1G15490 and ATTanz_1_1G42390 and ATTanz_1_1G59910 and ATTanz_1_1G70640 and ATTanz_1_2G14190 and ATTanz_1_2G29960 and ATTanz_1_3G30260 and ATTanz_1_4G14150 and ATTanz_1_5G66040 and AtCg00070 and AtCg00080 and AtCg00220 and AtCg00270 and AtCg00300 and AtCg00550 and AtCg00560 and AtCg00570 and AtCg00580 and AtCg00690 and AtCg00700 | -
photosystem II | 2 H2O, water [chloroplast] + 4 H+, proton [chloroplast] + 4 Photon [chloroplast] + 2 Plastoquinone-9 [chloroplast] + 0.00847227 prot_G00024 [chloroplast] + 0.00585607 prot_G00137 [chloroplast] + 0.00852701 prot_G00232 [chloroplast] + 0.0043989 prot_G00284 [chloroplast] + 0.00411388 prot_G00503 [chloroplast] + 0.00354605 prot_G00579 [chloroplast] + 0.00334461 prot_G00816 [chloroplast] + 0.00747528 prot_G01199 [chloroplast] + 0.0106338 prot_G01365 [chloroplast] + 0.0170967 prot_G01731 [chloroplast] + 0.0118793 prot_G01761 [chloroplast] + 0.0033811 prot_G01765 [chloroplast] + 0.014829 prot_G01779 [chloroplast] + 0.0144323 prot_P56761 [chloroplast] + 0.00342562 prot_P56779 [chloroplast] + 0.00150243 prot_P56781 [chloroplast] + 0.0025454 prot_P56782 [chloroplast] + 0.00239724 prot_P56790 [chloroplast] + 0.00163125 prot_P60129 [chloroplast] + 0.00139477 prot_P61839 [chloroplast] + 0.00161446 prot_P62095 [chloroplast] + 0.00152104 prot_P62100 [chloroplast] + 0.00138054 prot_P62109 [chloroplast] + 0.00172321 prot_P62113 [chloroplast] => O2, oxygen [chloroplast] + 4 H+, proton [thylakoidLumen] + 2 Plastoquinol-9 [chloroplast] | several | 1.10.3.9 | ATTanz_1_CG10430 and ATTanz_1_CG11360 and ATTanz_1_CG11450 and ATTanz_1_CG12230 and ATTanz_1_1G15490 and ATTanz_1_1G42390 and ATTanz_1_1G59910 and ATTanz_1_1G70640 and ATTanz_1_2G14190 and ATTanz_1_2G29960 and ATTanz_1_3G30260 and ATTanz_1_4G14150 and ATTanz_1_5G66040 and AtCg00070 and AtCg00080 and AtCg00220 and AtCg00270 and AtCg00300 and AtCg00550 and AtCg00560 and AtCg00570 and AtCg00580 and AtCg00690 and AtCg00700 | -
photosystem II | 2 H2O, water [chloroplast] + 4 H+, proton [chloroplast] + 4 Photon [chloroplast] + 2 Plastoquinone-9 [chloroplast] + 0.00847227 prot_G00024 [chloroplast] + 0.00585607 prot_G00137 [chloroplast] + 0.00852701 prot_G00232 [chloroplast] + 0.0043989 prot_G00284 [chloroplast] + 0.00411388 prot_G00503 [chloroplast] + 0.00354605 prot_G00579 [chloroplast] + 0.00334461 prot_G00816 [chloroplast] + 0.00747528 prot_G01199 [chloroplast] + 0.0106338 prot_G01365 [chloroplast] + 0.0033811 prot_G01722 [chloroplast] + 0.0118793 prot_G01761 [chloroplast] + 0.0167511 prot_G01767 [chloroplast] + 0.014829 prot_G01779 [chloroplast] + 0.0144323 prot_P56761 [chloroplast] + 0.00342562 prot_P56779 [chloroplast] + 0.00150243 prot_P56781 [chloroplast] + 0.0025454 prot_P56782 [chloroplast] + 0.00239724 prot_P56790 [chloroplast] + 0.00163125 prot_P60129 [chloroplast] + 0.00139477 prot_P61839 [chloroplast] + 0.00161446 prot_P62095 [chloroplast] + 0.00152104 prot_P62100 [chloroplast] + 0.00138054 prot_P62109 [chloroplast] + 0.00172321 prot_P62113 [chloroplast] => O2, oxygen [chloroplast] + 4 H+, proton [thylakoidLumen] + 2 Plastoquinol-9 [chloroplast] | several | 1.10.3.9 | ATTanz_1_CG10430 and ATTanz_1_CG11350 and ATTanz_1_CG11460 and ATTanz_1_CG12230 and ATTanz_1_1G15490 and ATTanz_1_1G42390 and ATTanz_1_1G59910 and ATTanz_1_1G70640 and ATTanz_1_2G14190 and ATTanz_1_2G29960 and ATTanz_1_3G30260 and ATTanz_1_4G14150 and ATTanz_1_5G66040 and AtCg00070 and AtCg00080 and AtCg00220 and AtCg00270 and AtCg00300 and AtCg00550 and AtCg00560 and AtCg00570 and AtCg00580 and AtCg00690 and AtCg00700 | -
photosystem II | 2 H2O, water [chloroplast] + 4 H+, proton [chloroplast] + 4 Photon [chloroplast] + 2 Plastoquinone-9 [chloroplast] + 0.00847227 prot_G00024 [chloroplast] + 0.00585607 prot_G00137 [chloroplast] + 0.00852701 prot_G00232 [chloroplast] + 0.0043989 prot_G00284 [chloroplast] + 0.00411388 prot_G00503 [chloroplast] + 0.00354605 prot_G00579 [chloroplast] + 0.00334461 prot_G00816 [chloroplast] + 0.00747528 prot_G01199 [chloroplast] + 0.0106338 prot_G01365 [chloroplast] + 0.0266649 prot_G01619 [chloroplast] + 0.0033811 prot_G01684 [chloroplast] + 0.0170967 prot_G01717 [chloroplast] + 0.0118793 prot_G01761 [chloroplast] + 0.0144323 prot_P56761 [chloroplast] + 0.00342562 prot_P56779 [chloroplast] + 0.00150243 prot_P56781 [chloroplast] + 0.0025454 prot_P56782 [chloroplast] + 0.00239724 prot_P56790 [chloroplast] + 0.00163125 prot_P60129 [chloroplast] + 0.00139477 prot_P61839 [chloroplast] + 0.00161446 prot_P62095 [chloroplast] + 0.00152104 prot_P62100 [chloroplast] + 0.00138054 prot_P62109 [chloroplast] + 0.00172321 prot_P62113 [chloroplast] => O2, oxygen [chloroplast] + 4 H+, proton [thylakoidLumen] + 2 Plastoquinol-9 [chloroplast] | several | 1.10.3.9 | ATTanz_1_CG10500 and ATTanz_1_CG11150 and ATTanz_1_CG11570 and ATTanz_1_CG12230 and ATTanz_1_1G15490 and ATTanz_1_1G42390 and ATTanz_1_1G59910 and ATTanz_1_1G70640 and ATTanz_1_2G14190 and ATTanz_1_2G29960 and ATTanz_1_3G30260 and ATTanz_1_4G14150 and ATTanz_1_5G66040 and AtCg00070 and AtCg00080 and AtCg00220 and AtCg00270 and AtCg00300 and AtCg00550 and AtCg00560 and AtCg00570 and AtCg00580 and AtCg00690 and AtCg00700 | -
photosystem II | 2 H2O, water [chloroplast] + 4 H+, proton [chloroplast] + 4 Photon [chloroplast] + 2 Plastoquinone-9 [chloroplast] + 0.00847227 prot_G00024 [chloroplast] + 0.00585607 prot_G00137 [chloroplast] + 0.00852701 prot_G00232 [chloroplast] + 0.0043989 prot_G00284 [chloroplast] + 0.00411388 prot_G00503 [chloroplast] + 0.00354605 prot_G00579 [chloroplast] + 0.00334461 prot_G00816 [chloroplast] + 0.00747528 prot_G01199 [chloroplast] + 0.0106338 prot_G01365 [chloroplast] + 0.0266649 prot_G01619 [chloroplast] + 0.0118793 prot_G01761 [chloroplast] + 0.0033811 prot_G01765 [chloroplast] + 0.0167511 prot_G01767 [chloroplast] + 0.0144323 prot_P56761 [chloroplast] + 0.00342562 prot_P56779 [chloroplast] + 0.00150243 prot_P56781 [chloroplast] + 0.0025454 prot_P56782 [chloroplast] + 0.00239724 prot_P56790 [chloroplast] + 0.00163125 prot_P60129 [chloroplast] + 0.00139477 prot_P61839 [chloroplast] + 0.00161446 prot_P62095 [chloroplast] + 0.00152104 prot_P62100 [chloroplast] + 0.00138054 prot_P62109 [chloroplast] + 0.00172321 prot_P62113 [chloroplast] => O2, oxygen [chloroplast] + 4 H+, proton [thylakoidLumen] + 2 Plastoquinol-9 [chloroplast] | several | 1.10.3.9 | ATTanz_1_CG10500 and ATTanz_1_CG11350 and ATTanz_1_CG11360 and ATTanz_1_CG12230 and ATTanz_1_1G15490 and ATTanz_1_1G42390 and ATTanz_1_1G59910 and ATTanz_1_1G70640 and ATTanz_1_2G14190 and ATTanz_1_2G29960 and ATTanz_1_3G30260 and ATTanz_1_4G14150 and ATTanz_1_5G66040 and AtCg00070 and AtCg00080 and AtCg00220 and AtCg00270 and AtCg00300 and AtCg00550 and AtCg00560 and AtCg00570 and AtCg00580 and AtCg00690 and AtCg00700 | -
photosystem II | 2 H2O, water [chloroplast] + 4 H+, proton [chloroplast] + 4 Photon [chloroplast] + 2 Plastoquinone-9 [chloroplast] + 0.00847227 prot_G00024 [chloroplast] + 0.00585607 prot_G00137 [chloroplast] + 0.00852701 prot_G00232 [chloroplast] + 0.0043989 prot_G00284 [chloroplast] + 0.00411388 prot_G00503 [chloroplast] + 0.00354605 prot_G00579 [chloroplast] + 0.00334461 prot_G00816 [chloroplast] + 0.00721216 prot_G01079 [chloroplast] + 0.0106338 prot_G01365 [chloroplast] + 0.0162694 prot_G01576 [chloroplast] + 0.0266649 prot_G01619 [chloroplast] + 0.0033811 prot_G01684 [chloroplast] + 0.0118793 prot_G01761 [chloroplast] + 0.0144323 prot_P56761 [chloroplast] + 0.00342562 prot_P56779 [chloroplast] + 0.00150243 prot_P56781 [chloroplast] + 0.0025454 prot_P56782 [chloroplast] + 0.00239724 prot_P56790 [chloroplast] + 0.00163125 prot_P60129 [chloroplast] + 0.00139477 prot_P61839 [chloroplast] + 0.00161446 prot_P62095 [chloroplast] + 0.00152104 prot_P62100 [chloroplast] + 0.00138054 prot_P62109 [chloroplast] + 0.00172321 prot_P62113 [chloroplast] => O2, oxygen [chloroplast] + 4 H+, proton [thylakoidLumen] + 2 Plastoquinol-9 [chloroplast] | several | 1.10.3.9 | ATTanz_1_CG10500 and ATTanz_1_CG10730 and ATTanz_1_CG11570 and ATTanz_1_CG12230 and ATTanz_1_1G15490 and ATTanz_1_1G42390 and ATTanz_1_1G59910 and ATTanz_1_1G70640 and ATTanz_1_2G14190 and ATTanz_1_2G29960 and ATTanz_1_3G30260 and ATTanz_1_4G28350 and ATTanz_1_5G66040 and AtCg00070 and AtCg00080 and AtCg00220 and AtCg00270 and AtCg00300 and AtCg00550 and AtCg00560 and AtCg00570 and AtCg00580 and AtCg00690 and AtCg00700 | -
photosystem II | 2 H2O, water [chloroplast] + 4 H+, proton [chloroplast] + 4 Photon [chloroplast] + 2 Plastoquinone-9 [chloroplast] + 0.00847227 prot_G00024 [chloroplast] + 0.00585607 prot_G00137 [chloroplast] + 0.00852701 prot_G00232 [chloroplast] + 0.0043989 prot_G00284 [chloroplast] + 0.00411388 prot_G00503 [chloroplast] + 0.00354605 prot_G00579 [chloroplast] + 0.00334461 prot_G00816 [chloroplast] + 0.00747528 prot_G01199 [chloroplast] + 0.0106338 prot_G01365 [chloroplast] + 0.0266649 prot_G01619 [chloroplast] + 0.0033811 prot_G01664 [chloroplast] + 0.0170967 prot_G01731 [chloroplast] + 0.0118793 prot_G01761 [chloroplast] + 0.0144323 prot_P56761 [chloroplast] + 0.00342562 prot_P56779 [chloroplast] + 0.00150243 prot_P56781 [chloroplast] + 0.0025454 prot_P56782 [chloroplast] + 0.00239724 prot_P56790 [chloroplast] + 0.00163125 prot_P60129 [chloroplast] + 0.00139477 prot_P61839 [chloroplast] + 0.00161446 prot_P62095 [chloroplast] + 0.00152104 prot_P62100 [chloroplast] + 0.00138054 prot_P62109 [chloroplast] + 0.00172321 prot_P62113 [chloroplast] => O2, oxygen [chloroplast] + 4 H+, proton [thylakoidLumen] + 2 Plastoquinol-9 [chloroplast] | several | 1.10.3.9 | ATTanz_1_CG10500 and ATTanz_1_CG11260 and ATTanz_1_CG11450 and ATTanz_1_CG12230 and ATTanz_1_1G15490 and ATTanz_1_1G42390 and ATTanz_1_1G59910 and ATTanz_1_1G70640 and ATTanz_1_2G14190 and ATTanz_1_2G29960 and ATTanz_1_3G30260 and ATTanz_1_4G14150 and ATTanz_1_5G66040 and AtCg00070 and AtCg00080 and AtCg00220 and AtCg00270 and AtCg00300 and AtCg00550 and AtCg00560 and AtCg00570 and AtCg00580 and AtCg00690 and AtCg00700 | -
photosystem II | 2 H2O, water [chloroplast] + 4 H+, proton [chloroplast] + 4 Photon [chloroplast] + 2 Plastoquinone-9 [chloroplast] + 0.00847227 prot_G00024 [chloroplast] + 0.00585607 prot_G00137 [chloroplast] + 0.00852701 prot_G00232 [chloroplast] + 0.0043989 prot_G00284 [chloroplast] + 0.00411388 prot_G00503 [chloroplast] + 0.00354605 prot_G00579 [chloroplast] + 0.00334461 prot_G00816 [chloroplast] + 0.00747528 prot_G01199 [chloroplast] + 0.0106338 prot_G01365 [chloroplast] + 0.0266649 prot_G01619 [chloroplast] + 0.0170967 prot_G01673 [chloroplast] + 0.0033811 prot_G01722 [chloroplast] + 0.0118793 prot_G01761 [chloroplast] + 0.0144323 prot_P56761 [chloroplast] + 0.00342562 prot_P56779 [chloroplast] + 0.00150243 prot_P56781 [chloroplast] + 0.0025454 prot_P56782 [chloroplast] + 0.00239724 prot_P56790 [chloroplast] + 0.00163125 prot_P60129 [chloroplast] + 0.00139477 prot_P61839 [chloroplast] + 0.00161446 prot_P62095 [chloroplast] + 0.00152104 prot_P62100 [chloroplast] + 0.00138054 prot_P62109 [chloroplast] + 0.00172321 prot_P62113 [chloroplast] => O2, oxygen [chloroplast] + 4 H+, proton [thylakoidLumen] + 2 Plastoquinol-9 [chloroplast] | several | 1.10.3.9 | ATTanz_1_CG10500 and ATTanz_1_CG11250 and ATTanz_1_CG11460 and ATTanz_1_CG12230 and ATTanz_1_1G15490 and ATTanz_1_1G42390 and ATTanz_1_1G59910 and ATTanz_1_1G70640 and ATTanz_1_2G14190 and ATTanz_1_2G29960 and ATTanz_1_3G30260 and ATTanz_1_4G14150 and ATTanz_1_5G66040 and AtCg00070 and AtCg00080 and AtCg00220 and AtCg00270 and AtCg00300 and AtCg00550 and AtCg00560 and AtCg00570 and AtCg00580 and AtCg00690 and AtCg00700 | -
photosystem II | 2 H2O, water [chloroplast] + 4 H+, proton [chloroplast] + 4 Photon [chloroplast] + 2 Plastoquinone-9 [chloroplast] + 0.00847227 prot_G00024 [chloroplast] + 0.00585607 prot_G00137 [chloroplast] + 0.00852701 prot_G00232 [chloroplast] + 0.0043989 prot_G00284 [chloroplast] + 0.00411388 prot_G00503 [chloroplast] + 0.00354605 prot_G00579 [chloroplast] + 0.00334461 prot_G00816 [chloroplast] + 0.00747528 prot_G01199 [chloroplast] + 0.0106338 prot_G01365 [chloroplast] + 0.0033811 prot_G01664 [chloroplast] + 0.0266649 prot_G01696 [chloroplast] + 0.0118793 prot_G01761 [chloroplast] + 0.0167511 prot_G01767 [chloroplast] + 0.0144323 prot_P56761 [chloroplast] + 0.00342562 prot_P56779 [chloroplast] + 0.00150243 prot_P56781 [chloroplast] + 0.0025454 prot_P56782 [chloroplast] + 0.00239724 prot_P56790 [chloroplast] + 0.00163125 prot_P60129 [chloroplast] + 0.00139477 prot_P61839 [chloroplast] + 0.00161446 prot_P62095 [chloroplast] + 0.00152104 prot_P62100 [chloroplast] + 0.00138054 prot_P62109 [chloroplast] + 0.00172321 prot_P62113 [chloroplast] => O2, oxygen [chloroplast] + 4 H+, proton [thylakoidLumen] + 2 Plastoquinol-9 [chloroplast] | several | 1.10.3.9 | ATTanz_1_CG10590 and ATTanz_1_CG11260 and ATTanz_1_CG11350 and ATTanz_1_CG12230 and ATTanz_1_1G15490 and ATTanz_1_1G42390 and ATTanz_1_1G59910 and ATTanz_1_1G70640 and ATTanz_1_2G14190 and ATTanz_1_2G29960 and ATTanz_1_3G30260 and ATTanz_1_4G14150 and ATTanz_1_5G66040 and AtCg00070 and AtCg00080 and AtCg00220 and AtCg00270 and AtCg00300 and AtCg00550 and AtCg00560 and AtCg00570 and AtCg00580 and AtCg00690 and AtCg00700 | -
photosystem II | 2 H2O, water [chloroplast] + 4 H+, proton [chloroplast] + 4 Photon [chloroplast] + 2 Plastoquinone-9 [chloroplast] + 0.00847227 prot_G00024 [chloroplast] + 0.00585607 prot_G00137 [chloroplast] + 0.00852701 prot_G00232 [chloroplast] + 0.0043989 prot_G00284 [chloroplast] + 0.00411388 prot_G00503 [chloroplast] + 0.00354605 prot_G00579 [chloroplast] + 0.00334461 prot_G00816 [chloroplast] + 0.00747528 prot_G01199 [chloroplast] + 0.0106338 prot_G01365 [chloroplast] + 0.0170967 prot_G01673 [chloroplast] + 0.0266649 prot_G01696 [chloroplast] + 0.0118793 prot_G01761 [chloroplast] + 0.0033811 prot_G01765 [chloroplast] + 0.0144323 prot_P56761 [chloroplast] + 0.00342562 prot_P56779 [chloroplast] + 0.00150243 prot_P56781 [chloroplast] + 0.0025454 prot_P56782 [chloroplast] + 0.00239724 prot_P56790 [chloroplast] + 0.00163125 prot_P60129 [chloroplast] + 0.00139477 prot_P61839 [chloroplast] + 0.00161446 prot_P62095 [chloroplast] + 0.00152104 prot_P62100 [chloroplast] + 0.00138054 prot_P62109 [chloroplast] + 0.00172321 prot_P62113 [chloroplast] => O2, oxygen [chloroplast] + 4 H+, proton [thylakoidLumen] + 2 Plastoquinol-9 [chloroplast] | several | 1.10.3.9 | ATTanz_1_CG10590 and ATTanz_1_CG11250 and ATTanz_1_CG11360 and ATTanz_1_CG12230 and ATTanz_1_1G15490 and ATTanz_1_1G42390 and ATTanz_1_1G59910 and ATTanz_1_1G70640 and ATTanz_1_2G14190 and ATTanz_1_2G29960 and ATTanz_1_3G30260 and ATTanz_1_4G14150 and ATTanz_1_5G66040 and AtCg00070 and AtCg00080 and AtCg00220 and AtCg00270 and AtCg00300 and AtCg00550 and AtCg00560 and AtCg00570 and AtCg00580 and AtCg00690 and AtCg00700 | -
photosystem II | 2 H2O, water [chloroplast] + 4 H+, proton [chloroplast] + 4 Photon [chloroplast] + 2 Plastoquinone-9 [chloroplast] + 0.00847227 prot_G00024 [chloroplast] + 0.00585607 prot_G00137 [chloroplast] + 0.00852701 prot_G00232 [chloroplast] + 0.0043989 prot_G00284 [chloroplast] + 0.00411388 prot_G00503 [chloroplast] + 0.00354605 prot_G00579 [chloroplast] + 0.00334461 prot_G00816 [chloroplast] + 0.00747528 prot_G01199 [chloroplast] + 0.0106338 prot_G01365 [chloroplast] + 0.0266649 prot_G01696 [chloroplast] + 0.0170967 prot_G01731 [chloroplast] + 0.0033811 prot_G01740 [chloroplast] + 0.0118793 prot_G01761 [chloroplast] + 0.0144323 prot_P56761 [chloroplast] + 0.00342562 prot_P56779 [chloroplast] + 0.00150243 prot_P56781 [chloroplast] + 0.0025454 prot_P56782 [chloroplast] + 0.00239724 prot_P56790 [chloroplast] + 0.00163125 prot_P60129 [chloroplast] + 0.00139477 prot_P61839 [chloroplast] + 0.00161446 prot_P62095 [chloroplast] + 0.00152104 prot_P62100 [chloroplast] + 0.00138054 prot_P62109 [chloroplast] + 0.00172321 prot_P62113 [chloroplast] => O2, oxygen [chloroplast] + 4 H+, proton [thylakoidLumen] + 2 Plastoquinol-9 [chloroplast] | several | 1.10.3.9 | ATTanz_1_CG10590 and ATTanz_1_CG11160 and ATTanz_1_CG11450 and ATTanz_1_CG12230 and ATTanz_1_1G15490 and ATTanz_1_1G42390 and ATTanz_1_1G59910 and ATTanz_1_1G70640 and ATTanz_1_2G14190 and ATTanz_1_2G29960 and ATTanz_1_3G30260 and ATTanz_1_4G14150 and ATTanz_1_5G66040 and AtCg00070 and AtCg00080 and AtCg00220 and AtCg00270 and AtCg00300 and AtCg00550 and AtCg00560 and AtCg00570 and AtCg00580 and AtCg00690 and AtCg00700 | -
photosystem II | 2 H2O, water [chloroplast] + 4 H+, proton [chloroplast] + 4 Photon [chloroplast] + 2 Plastoquinone-9 [chloroplast] + 0.00847227 prot_G00024 [chloroplast] + 0.00585607 prot_G00137 [chloroplast] + 0.00852701 prot_G00232 [chloroplast] + 0.0043989 prot_G00284 [chloroplast] + 0.00411388 prot_G00503 [chloroplast] + 0.00354605 prot_G00579 [chloroplast] + 0.00334461 prot_G00816 [chloroplast] + 0.00747528 prot_G01199 [chloroplast] + 0.0106338 prot_G01365 [chloroplast] + 0.0266649 prot_G01696 [chloroplast] + 0.0170967 prot_G01717 [chloroplast] + 0.0033811 prot_G01722 [chloroplast] + 0.0118793 prot_G01761 [chloroplast] + 0.0144323 prot_P56761 [chloroplast] + 0.00342562 prot_P56779 [chloroplast] + 0.00150243 prot_P56781 [chloroplast] + 0.0025454 prot_P56782 [chloroplast] + 0.00239724 prot_P56790 [chloroplast] + 0.00163125 prot_P60129 [chloroplast] + 0.00139477 prot_P61839 [chloroplast] + 0.00161446 prot_P62095 [chloroplast] + 0.00152104 prot_P62100 [chloroplast] + 0.00138054 prot_P62109 [chloroplast] + 0.00172321 prot_P62113 [chloroplast] => O2, oxygen [chloroplast] + 4 H+, proton [thylakoidLumen] + 2 Plastoquinol-9 [chloroplast] | several | 1.10.3.9 | ATTanz_1_CG10590 and ATTanz_1_CG11150 and ATTanz_1_CG11460 and ATTanz_1_CG12230 and ATTanz_1_1G15490 and ATTanz_1_1G42390 and ATTanz_1_1G59910 and ATTanz_1_1G70640 and ATTanz_1_2G14190 and ATTanz_1_2G29960 and ATTanz_1_3G30260 and ATTanz_1_4G14150 and ATTanz_1_5G66040 and AtCg00070 and AtCg00080 and AtCg00220 and AtCg00270 and AtCg00300 and AtCg00550 and AtCg00560 and AtCg00570 and AtCg00580 and AtCg00690 and AtCg00700 | -

Subsystem: Lightreactions